Transport in an organism or community that the file does not name
Subsystem of new_reduced.xml (JoPkb/RBA_cutsets), a genome-scale metabolic model of an organism or community that the file does not name. It holds 84 reactions.
The model file names no subsystems; reactions are grouped by the subsystem or pathway that their identifiers have in BiGG, VMH, KEGG or MetaCyc, so a group may be only a fragment of its pathway.

- m836 [int] => ext_1 [ext]. rsub_1, no gene assigned.
- m2065 [int] => ext_5 [ext]. rsub_10, no gene assigned.
- ext_70 [ext] => m3539 [int]. rsub_100, no gene assigned.
- ext_71 [ext] => m3560 [int]. rsub_101, no gene assigned.
- m3579 [int] => ext_72 [ext]. rsub_103, no gene assigned.
- ext_73 [ext] <=> m3615 [int]. rsub_104, no gene assigned.
- m3730 [int] => ext_74 [ext]. rsub_106, no gene assigned.
- ext_75 [ext] <=> m3852 [int]. rsub_107, no gene assigned.
- m3853 [int] => ext_76 [ext]. rsub_108, no gene assigned.
- ext_77 [ext] => m3980 [int]. rsub_110, no gene assigned.
- ext_78 [ext] => m3986 [int]. rsub_111, no gene assigned.
- m3995 [int] => ext_79 [ext]. rsub_112, no gene assigned.
- m4019 [int] => ext_80 [ext]. rsub_113, no gene assigned.
- m4025 [int] => ext_81 [ext]. rsub_114, no gene assigned.
- m4029 [int] => ext_82 [ext]. rsub_115, no gene assigned.
- m4037 [int] => ext_83 [ext]. rsub_117, no gene assigned.
- m1841 [int] => ext_84 [ext]. rsub_118, no gene assigned.
- m2404 [int] => ext_6 [ext]. rsub_13, no gene assigned.
- m2644 [int] => ext_7 [ext]. rsub_14, no gene assigned.
- m2665 [int] => ext_8 [ext]. rsub_16, no gene assigned.
- m2681 [int] <=> ext_9 [ext]. rsub_17, no gene assigned.
- m2877 [int] => ext_10 [ext]. rsub_19, no gene assigned.
- ext_11 [ext] => m3152 [int]. rsub_21, no gene assigned.
- m3172 [int] => ext_12 [ext]. rsub_22, no gene assigned.
- m3196 [int] => ext_13 [ext]. rsub_23, no gene assigned.
- m3351 [int] <=> ext_14 [ext]. rsub_24, no gene assigned.
- m3352 [int] => ext_15 [ext]. rsub_25, no gene assigned.
- m3405 [int] => ext_16 [ext]. rsub_26, no gene assigned.
- m3581 [int] => ext_17 [ext]. rsub_27, no gene assigned.
- ext_18 [ext] <=> m3689 [int]. rsub_28, no gene assigned.
- m3766 [int] => ext_19 [ext]. rsub_30, no gene assigned.
- m4046 [int] => ext_20 [ext]. rsub_33, no gene assigned.
- ext_21 [ext] => m4053 [int]. rsub_34, no gene assigned.
- m172 [int] => ext_22 [ext]. rsub_37, no gene assigned.
- m1573 [int] => ext_2 [ext]. rsub_4, no gene assigned.
- m1560 [int] => ext_23 [ext]. rsub_41, no gene assigned.
- m1594 [int] => ext_24 [ext]. rsub_43, no gene assigned.
- m1599 [int] => ext_25 [ext]. rsub_44, no gene assigned.
- m1636 [int] => ext_26 [ext]. rsub_46, no gene assigned.
- ext_27 [ext] => m1641 [int]. rsub_47, no gene assigned.
- m1675 [int] => ext_28 [ext]. rsub_48, no gene assigned.
- ext_29 [ext] => m1711 [int]. rsub_49, no gene assigned.
- m1736 [int] => ext_30 [ext]. rsub_50, no gene assigned.
- m1838 [int] => ext_31 [ext]. rsub_54, no gene assigned.
- ext_32 [ext] <=> m1968 [int]. rsub_55, no gene assigned.
- m2075 [int] => ext_33 [ext]. rsub_56, no gene assigned.
- m2081 [int] <=> ext_34 [ext]. rsub_57, no gene assigned.
- m2121 [int] => ext_35 [ext]. rsub_58, no gene assigned.
- ext_36 [ext] <=> m2124 [int]. rsub_59, no gene assigned.
- m2128 [int] => ext_37 [ext]. rsub_60, no gene assigned.
- m2185 [int] => ext_38 [ext]. rsub_62, no gene assigned.
- m2193 [int] => ext_39 [ext]. rsub_64, no gene assigned.
- m2196 [int] => ext_40 [ext]. rsub_65, no gene assigned.
- m2199 [int] => ext_41 [ext]. rsub_66, no gene assigned.
- m2407 [int] => ext_42 [ext]. rsub_68, no gene assigned.
- m2456 [int] => ext_43 [ext]. rsub_69, no gene assigned.
- m2461 [int] => ext_44 [ext]. rsub_70, no gene assigned.
- m2487 [int] => ext_45 [ext]. rsub_71, no gene assigned.
- m2529 [int] => ext_46 [ext]. rsub_72, no gene assigned.
- m2552 [int] <=> ext_47 [ext]. rsub_73, no gene assigned.
- ext_48 [ext] <=> m2569 [int]. rsub_74, no gene assigned.
- m2573 [int] => ext_49 [ext]. rsub_75, no gene assigned.
- ext_50 [ext] <=> m2589 [int]. rsub_76, no gene assigned.
- m2635 [int] => ext_51 [ext]. rsub_77, no gene assigned.
- m2661 [int] => ext_52 [ext]. rsub_79, no gene assigned.
- ext_3 [ext] => m1706 [int]. rsub_8, no gene assigned.
- ext_53 [ext] <=> m2673 [int]. rsub_80, no gene assigned.
- m2688 [int] => ext_54 [ext]. rsub_81, no gene assigned.
- ext_55 [ext] <=> m2693 [int]. rsub_82, no gene assigned.
- ext_56 [ext] => m2805 [int]. rsub_83, no gene assigned.
- m2838 [int] => ext_57 [ext]. rsub_85, no gene assigned.
- m2843 [int] => ext_58 [ext]. rsub_86, no gene assigned.
- m2855 [int] => ext_59 [ext]. rsub_88, no gene assigned.
- ext_60 [ext] <=> m2857 [int]. rsub_89, no gene assigned.
- m1715 [int] <=> ext_4 [ext]. rsub_9, no gene assigned.
- ext_61 [ext] => m2870 [int]. rsub_90, no gene assigned.
- ext_62 [ext] => m3053 [int]. rsub_91, no gene assigned.
- m3086 [int] => ext_63 [ext]. rsub_92, no gene assigned.
- m3093 [int] => ext_64 [ext]. rsub_93, no gene assigned.
- m3122 [int] => ext_65 [ext]. rsub_94, no gene assigned.
- m3171 [int] => ext_66 [ext]. rsub_95, no gene assigned.
- m3201 [int] <=> ext_67 [ext]. rsub_96, no gene assigned.
- m3299 [int] => ext_68 [ext]. rsub_97, no gene assigned.
- ext_69 [ext] => m3498 [int]. rsub_99, no gene assigned.